One subsystem of 1263027.0 (lanl/friendlyNets), a genome-scale metabolic model of Firmicutes bacterium CAG:534: 10 reactions and 6 genes.
The model file names no subsystems; reactions are grouped by the subsystem or pathway that their identifiers have in BiGG, VMH, KEGG or MetaCyc, so a group may be only a fragment of its pathway.

1. ATP:2-amino-4-hydroxy-6-hydroxymethyl-7,8-dihydropteridine 6'-pyrophosphotransferase, EC 2.7.6.3
   6-hydroxymethyl dihydropterin + ATP → AMP + H+ + 2-Amino-4-hydroxy-6-hydroxymethyl-7-8-dihydropteridinediphosphate  (cytosol)
   Genes: CDD47536.1

2. 2-amino-4-hydroxy-6-hydroxymethyl-7,8-dihydropteridine-diphosphate:4-aminobenzoate 2-amino-4-hydroxydihydropteridine-6-methenyltransferase, EC 2.5.1.15
   ABEE + 2-Amino-4-hydroxy-6-hydroxymethyl-7-8-dihydropteridinediphosphate → PPi + H+ + Dihydropteroate  (cytosol)
   Genes: CDD47536.1 or CDD47535.1

3. 2-amino-4-hydroxy-6-hydroxymethyl-7,8-dihydropteridine:4-aminobenzoate 2-amino-4-hydroxydihydropteridine-6-methenyltransferase, EC 2.5.1.15
   ABEE + 6-hydroxymethyl dihydropterin ⇌ H2O + Dihydropteroate  (cytosol)
   Genes: CDD47536.1 or CDD47535.1

4. 7,8-dihydropteroate:L-glutamate ligase (ADP-forming), EC 6.3.2.12, 6.3.2.17
   ATP + L-Glutamate + Dihydropteroate → ADP + Phosphate + H+ + Dihydrofolate  (cytosol)
   Genes: (CDD47534.1 or CDD46662.1) and (CDD47534.1 or CDD46662.1)

5. GTP 8,9-hydrolase, EC 3.5.4.16
   H2O + GTP → Formamidopyrimidine nucleoside triphosphate  (cytosol)
   Genes: CDD46965.1

6. formamidopyrimidine nucleoside triphosphate amidohydrolase, EC 3.5.4.16
   Formamidopyrimidine nucleoside triphosphate + H2O ⇌ Formate + 2,5-Diaminopyrimidine nucleoside triphosphate + H+  (cytosol)
   Genes: CDD46965.1

7. 2,5-Diaminopyrimidine nucleoside triphosphate mutase, EC 3.5.4.16
   2,5-Diaminopyrimidine nucleoside triphosphate ⇌ 2,5-Diamino-6-(5'-triphosphoryl-3',4'-trihydroxy-2'-oxopentyl)- amino-4-oxopyrimidine  (cytosol)
   Genes: CDD46965.1

8. 2-Amino-4-hydroxy-6-(erythro-1,2,3-trihydroxypropyl) dihydropteridine triphosphate hydrolase, EC 3.5.4.16
   2,5-Diamino-6-(5'-triphosphoryl-3',4'-trihydroxy-2'-oxopentyl)- amino-4-oxopyrimidine → 7,8-Dihydroneopterin 3'-triphosphate + H2O  (cytosol)
   Genes: CDD46965.1

9. 2-Amino-4-hydroxy-6-(erythro-1,2,3-trihydroxypropyl) dihydropteridine triphosphate phosphohydrolase (alkaline optimum), EC 3.1.3.1
   3 H2O + 7,8-Dihydroneopterin 3'-triphosphate → Dihydroneopterin + 3 Phosphate + 3 H+  (cytosol)
   Genes: CDD45935.1

10. Tetrahydrofolate:L-glutamate gamma-ligase (ADP-forming), EC 6.3.2.17
   ATP + L-Glutamate + Tetrahydrofolate → THF-L-glutamate + ADP + Phosphate + H+  (cytosol)
   Genes: CDD47534.1 or CDD46662.1

Subsystem: Folate biosynthesis